Gut microbiome atlas model msp_0325: Glycine, serine and threonine metabolism
Organism: Ruminococcus sp. UNK.MGS-30 (metagenomic species pangenome msp_0325)
18 reactions.
The model file names no subsystems; reactions are grouped by the subsystem or pathway that their identifiers have in BiGG, VMH, KEGG or MetaCyc, so a group may be only a fragment of its pathway.

reaction | equation | compartment | EC | gene rule | PMID
ATP:L-aspartate 4-phosphotransferase | ATP + L-Aspartate + H+ <=> ADP + 4-Phospho-L-aspartate | cytosol | 2.7.2.4 | - | -
L-Aspartate-4-semialdehyde:NADP+ oxidoreductase (phosphorylating) | NADP + Phosphate + L-Aspartate4-semialdehyde <=> NADPH + 4-Phospho-L-aspartate | cytosol | 1.2.1.11 | - | -
L-O-Phosphoserine phosphohydrolase | H2O + phosphoserine => Phosphate + L-Serine + H+ | cytosol | 3.1.3.3 | - | -
L-serine ammonia-lyase | L-Serine => NH3 + Pyruvate | cytosol | 4.2.1.13, 4.3.1.15, 4.3.1.17, 4.3.1.19 | - | -
5,10-Methylenetetrahydrofolate:glycine hydroxymethyltransferase | H2O + Glycine + 5-10-Methylenetetrahydrofolate <=> L-Serine + Tetrahydrofolate | cytosol | 2.1.2.1 | - | -
L-Serine hydro-lyase (adding indoleglycerol-phosphate) | L-Serine + Indoleglycerol phosphate => H2O + L-Tryptophan + Glyceraldehyde3-phosphate | cytosol | 4.2.1.20 | - | -
Sarcosine:oxygen oxidoreductase (demethylating) | H2O + O2 + Sarcosine => H2O2 + Glycine + Formaldehyde | cytosol | 1.5.3.1 | - | -
Glycine:2-oxoglutarate aminotransferase | 2-Oxoglutarate + Glycine <=> L-Glutamate + Glyoxalate | cytosol | 2.6.1.4 | - | -
3-Phosphoserine:2-oxoglutarate aminotransferase | 2-Oxoglutarate + phosphoserine <=> L-Glutamate + 3-Phosphonooxypyruvate | cytosol | 2.6.1.52 | - | -
L-2,4-diaminobutyrate:2-oxoglutarate 4-aminotransferase | L-Glutamate + L-Aspartate4-semialdehyde <=> 2-Oxoglutarate + L-2,4-Diaminobutyrate | cytosol | 2.6.1.76 | - | -
L-2,4-diaminobutanoate carboxy-lyase | H+ + L-2,4-Diaminobutyrate => CO2 + 1,3-Propanediamine | cytosol | 4.1.1.86 | - | -
3-Phospho-D-glycerate:NAD+ 2-oxidoreductase | NADH + H+ + 3-Phosphonooxypyruvate => NAD + 3-Phosphoglycerate | cytosol | 1.1.1.95 | - | -
L-Cystathionine Lysteine-lyase (deaminating) | H2O + Cystathionine <=> NH3 + L-Cysteine + 2-Oxobutyrate | cytosol | 4.4.1.1 | - | -
L-Threonine:NAD+ oxidoreductase | NADH + H+ + L-2-Amino-acetoacetate => NAD + L-Threonine | cytosol | 1.1.1.103 | - | -
L-threonine ammonia-lyase | L-Threonine => NH3 + 2-Oxobutyrate | cytosol | 4.3.1.19 | - | -
ATP:L-homoserine O-phosphotransferase | ATP + L-Homoserine => ADP + O-Phospho-L-homoserine | cytosol | 2.7.1.39 | - | -
O-Phospho-L-homoserine phospho-lyase (adding water) | H2O + O-Phospho-L-homoserine => Phosphate + H+ + L-Threonine | cytosol | 4.2.3.1, 4.2.99.2 | - | -
dihydrolipoylprotein:NAD+ oxidoreductase | NAD + Dihydrolipolprotein <=> NADH + H+ + Lipoylprotein | cytosol | 1.8.1.4 | - | -